Path2Models BMID000000140423: Alanine, aspartate and glutamate metabolism
Organism: Pseudomonas putida (strain GB-1)
31 reactions and 64 genes.
The model assigns no subsystems; reactions are grouped by the KEGG pathway of their KEGG reaction, so a group may be only a fragment of its pathway. Arrows are two-way because the pipeline did not curate directions.

- H2O + L-glutamine zwitterion + 5-phosphoribosyl diphosphate <=> diphosphate(3-) + 5-phosphonato-D-ribosylaminium(1-) + L-glutamate in the intracellular. 5-phosphoribosylamine:diphosphate phospho-alpha-D-ribosyltransferase (glutamate-amidating) (EC 2.4.2.14), encoded by PputGB1_1534 or MetaCyc_GIXB_1581_MONOMER.
- H2O + 2 ATP + L-glutamine zwitterion + bicarbonate <=> 2 H(+) + carbamoyl phosphate(2-) + 2 ADP + L-glutamate + phosphate in the intracellular. hydrogen-carbonate:L-glutamine amido-ligase (ADP-forming, carbamate-phosphorylating) (EC 6.3.5.5), encoded by PputGB1_4724 or PputGB1_4725 or MetaCyc_GIXB_3727_MONOMER or MetaCyc_GIXB_4807_MONOMER or MetaCyc_GIXB_4808_MONOMER.
- H(+) + N-carbamoyl-L-aspartate(2-) + phosphate <=> carbamoyl phosphate(2-) + L-aspartate(1-) in the intracellular. carbamoyl-phosphate:L-aspartate carbamoyltransferase (EC 2.1.3.2), encoded by PputGB1_5048 or MetaCyc_GIXB_5133_MONOMER.
- H(+) + IMP(2-) + L-aspartate(1-) + GTP <=> 2 H(+) + GDP(2-) + N(6)-(1,2-dicarboxylatoethyl)-AMP(4-) + phosphate in the intracellular. IMP:L-aspartate ligase (GDP-forming) (EC 6.3.4.4), encoded by PputGB1_4941 or MetaCyc_GIXB_5026_MONOMER.
- AMP + fumarate(2-) <=> N(6)-(1,2-dicarboxylatoethyl)-AMP(4-) in the intracellular. N6-(1,2-dicarboxyethyl)AMP AMP-lyase (fumarate-forming) (EC 4.3.2.2), encoded by PputGB1_3621 or MetaCyc_GIXB_3683_MONOMER.
- H2O + ATP + L-glutamine zwitterion + L-aspartate(1-) <=> H(+) + diphosphate(3-) + AMP + L-asparagine zwitterion + L-glutamate in the intracellular. L-aspartate:L-glutamine amido-ligase (AMP-forming) (EC 6.3.5.4), encoded by PputGB1_1342 or PputGB1_0538 or PputGB1_3493 or PputGB1_4252 or PputGB1_3639 or PputGB1_5125 or PputGB1_5126 or MetaCyc_GIXB_1377_MONOMER.
- NH4(+) + L-aspartate(1-) <=> L-asparagine zwitterion + H2O in the intracellular. L-Asparagine amidohydrolase (EC 3.5.1.1, 3.5.1.38, 3.5.5.4), encoded by PputGB1_0538 or PputGB1_4252 or PputGB1_3493 or PputGB1_1342 or MetaCyc_GIXB_4326_MONOMER or MetaCyc_GIXB_555_MONOMER.
- H(+) + diphosphate(3-) + AMP + L-asparagine zwitterion <=> NH4(+) + ATP + L-aspartate(1-) in the intracellular. L-aspartate:ammonia ligase (AMP-forming) (EC 6.3.1.1, 6.3.5.4), encoded by PputGB1_0538 or PputGB1_1342 or PputGB1_3493 or PputGB1_4252 or MetaCyc_GIXB_1377_MONOMER.
- H2O + dioxygen + L-aspartate(1-) <=> NH4(+) + hydrogen peroxide + oxaloacetate in the intracellular. L-Aspartic acid:oxygen oxidoreductase (deaminating) (EC 1.4.3.15, 1.4.3.16, 1.4.3.2), encoded by PputGB1_4381.
- NH4(+) + fumarate(2-) <=> L-aspartate(1-) in the intracellular. L-Aspartate ammonia-lyase (EC 3.5.1.38, 4.3.1.1), encoded by PputGB1_5387 or PputGB1_3493 or MetaCyc_GIXB_5472_MONOMER.
- H(+) + diphosphate(3-) + AMP + (N(omega)-L-arginino)succinate(1-) <=> L-citrulline zwitterion + ATP + L-aspartate(1-) in the intracellular. L-Citrulline:L-aspartate ligase (AMP-forming) (EC 6.3.4.5), encoded by PputGB1_4324 or MetaCyc_GIXB_4401_MONOMER.
- pyruvate + L-aspartate(1-) <=> L-alanine zwitterion + oxaloacetate in the intracellular. L-alanine:oxaloacetate aminotransferase (EC 2.6.1.12), encoded by PputGB1_1447.
- pyruvate + L-glutamate <=> 2-oxoglutarate + L-alanine zwitterion in the intracellular. L-Alanine:2-oxoglutarate aminotransferase (EC 2.6.1.2), encoded by PputGB1_1447.
- H(+) + 2-oxoglutarate + L-glutamine zwitterion + NADPH <=> NADP(+) + 2 L-glutamate in the intracellular. L-Glutamate:NADP+ oxidoreductase (transaminating) (EC 1.4.1.13), encoded by PputGB1_3639 or PputGB1_5125 or PputGB1_5126 or PputGB1_0707 or PputGB1_1591 or PputGB1_1342 or MetaCyc_GIXB_2309_MONOMER or MetaCyc_GIXB_5210_MONOMER or MetaCyc_GIXB_304_MONOMER or MetaCyc_GIXB_4429_MONOMER.
- H(+) + NADH(2-) + 2-oxoglutarate + L-glutamine zwitterion <=> NAD(+) + 2 L-glutamate in the intracellular. L-glutamate:NAD+ oxidoreductase (transaminating) (EC 1.4.1.14), encoded by PputGB1_3639 or PputGB1_5125 or PputGB1_5126 or PputGB1_0707 or PputGB1_1591 or PputGB1_1342 or MetaCyc_GIXB_2309_MONOMER or MetaCyc_GIXB_5210_MONOMER.
- H2O + NAD(+) + L-glutamate <=> H(+) + NADH(2-) + NH4(+) + 2-oxoglutarate in the intracellular. L-glutamate:NAD+ oxidoreductase (deaminating) (EC 1.4.1.2, 1.4.1.3, 1.4.1.4), encoded by PputGB1_1591 or PputGB1_0707 or PputGB1_3639 or PputGB1_5125 or PputGB1_5126 or MetaCyc_GIXB_1642_MONOMER.
- H2O + NADP(+) + L-glutamate <=> H(+) + NH4(+) + 2-oxoglutarate + NADPH in the intracellular. L-Glutamate:NADP+ oxidoreductase (deaminating) (EC 1.4.1.13, 1.4.1.2, 1.4.1.3, 1.4.1.4), encoded by PputGB1_0707 or PputGB1_1591 or PputGB1_3639 or PputGB1_5125 or PputGB1_5126 or MetaCyc_GIXB_2309_MONOMER or MetaCyc_GIXB_5210_MONOMER or MetaCyc_GIXB_304_MONOMER or MetaCyc_GIXB_4429_MONOMER or MetaCyc_GIXB_735_MONOMER.
- oxaloacetate + L-glutamate <=> 2-oxoglutarate + L-aspartate(1-) in the intracellular. L-Aspartate:2-oxoglutarate aminotransferase (EC 2.6.1.1), encoded by PputGB1_1447 or MetaCyc_GIXB_1545_MONOMER.
- 4-oxobutanoate + L-glutamate <=> 4-aminobutanoate + 2-oxoglutarate in the intracellular. 4-aminobutanoate:2-oxoglutarate aminotransferase (EC 2.6.1.19), encoded by MetaCyc_GIXB_247_MONOMER.
- H2O + N-acetyl-L-aspartate(2-) <=> acetate + L-aspartate(1-) in the intracellular. N-Acetyl-L-aspartate amidohydrolase (EC 3.5.1.15), encoded by MetaCyc_GIXB_4385_MONOMER.
- H(+) + L-glutamine zwitterion + ADP + phosphate <=> NH4(+) + ATP + L-glutamate in the intracellular. L-Glutamate:ammonia ligase (ADP-forming) (EC 6.3.1.2), encoded by PputGB1_1785 or PputGB1_2247 or PputGB1_2707 or PputGB1_3960 or PputGB1_4054 or PputGB1_5098 or PputGB1_5243 or PputGB1_5244 or PputGB1_5347 or PputGB1_3493 or MetaCyc_GIXB_1836_MONOMER or MetaCyc_GIXB_2307_MONOMER or MetaCyc_GIXB_4124_MONOMER or MetaCyc_GIXB_5183_MONOMER.
- H2O + L-glutamine zwitterion <=> NH4(+) + L-glutamate in the intracellular. L-Glutamine amidohydrolase (EC 1.4.1.13, 1.4.7.1, 3.5.1.2, 3.5.1.38, 4.3.3.6, 6.3.5.4, 6.3.5.5), encoded by PputGB1_3493 or PputGB1_1785 or PputGB1_2247 or PputGB1_2707 or PputGB1_3960 or PputGB1_4054 or PputGB1_5098 or PputGB1_5243 or PputGB1_5244 or PputGB1_5347 or MetaCyc_GIXB_2309_MONOMER or MetaCyc_GIXB_2310_MONOMER or MetaCyc_GIXB_3727_MONOMER or MetaCyc_GIXB_4326_MONOMER or MetaCyc_GIXB_4807_MONOMER or MetaCyc_GIXB_4808_MONOMER or MetaCyc_GIXB_5210_MONOMER or MetaCyc_GIXB_304_MONOMER or MetaCyc_GIXB_1377_MONOMER or MetaCyc_GIXB_4429_MONOMER or MetaCyc_GIXB_5211_MONOMER or MetaCyc_GIXB_3551_MONOMER.
- 2 H2O + (S)-1-pyrroline-5-carboxylate + NAD(+) <=> H(+) + NADH(2-) + L-glutamate in the intracellular. (S)-1-pyrroline-5-carboxylate:NAD+ oxidoreductase (EC 1.5.1.-, 1.5.1.12), encoded by PputGB1_4996.
- 2 H2O + (S)-1-pyrroline-5-carboxylate + NADP(+) <=> H(+) + NADPH + L-glutamate in the intracellular. (S)-1-pyrroline-5-carboxylate:NADP+ oxidoreductase (EC 1.5.1.12), encoded by PputGB1_4996 or MetaCyc_GIXB_5081_MONOMER.
- L-glutamine zwitterion + beta-D-fructofuranose 6-phosphate(2-) <=> 2-ammonio-2-deoxy-D-glucopyranose 6-phosphate(1-) + L-glutamate in the intracellular. L-glutamine:D-fructose-6-phosphate isomerase (deaminating) (EC 2.6.1.16), encoded by PputGB1_5427 or MetaCyc_GIXB_5512_MONOMER.
- H2O + L-alanine zwitterion + NAD(+) <=> H(+) + NADH(2-) + NH4(+) + pyruvate in the intracellular. L-Alanine:NAD+ oxidoreductase (deaminating) (EC 1.4.1.1), encoded by PputGB1_1447.
- 2 H(+) + NADH(2-) + succinate(2-) <=> 4-oxobutanoate + H2O + NAD(+) in the intracellular. Succinate-semialdehyde:NAD+ oxidoreductase (EC 1.2.1.16, 1.2.1.24), no gene assigned.
- 2 H(+) + succinate(2-) + NADPH <=> 4-oxobutanoate + H2O + NADP(+) in the intracellular. Succinate-semialdehyde:NADP+ oxidoreductase (EC 1.2.1.16, 1.2.1.79), encoded by MetaCyc_GIXB_246_MONOMER.
- 3 H(+) + carbamoyl phosphate(2-) + 2 ADP + phosphate <=> CO(2) + NH4(+) + H2O + 2 ATP in the intracellular. Carbon-dioxide:ammonia ligase (ADP-forming,carbamate-phosphorylating) (EC 6.3.4.16), encoded by PputGB1_0998 or MetaCyc_GIXB_4807_MONOMER or MetaCyc_GIXB_4808_MONOMER.
- pyruvate + glycine <=> L-alanine zwitterion + glyoxylate in the intracellular. L-Alanine:glyoxylate aminotransferase (EC 2.6.1.44), encoded by PputGB1_1447.
- L-argininium(1+) + fumarate(2-) <=> (N(omega)-L-arginino)succinate(1-) in the intracellular. 2-(Nomega-L-arginino)succinate arginine-lyase (fumarate-forming) (EC 4.3.2.1), encoded by PputGB1_0209 or MetaCyc_GIXB_217_MONOMER.